Chloroalkane and chloroalkene degradation - Geothrix sp. L227-G1
KEGG pathway get00625
Organism: Geothrix sp. L227-G1 (Prokaryotes > Bacteria > Acidobacteriota > Geothrix)
Derived from the reference map by orthology, which does not show that the pathway is active here.
Only part of this genome's gene assignments is listed here.
Class: Metabolism > Xenobiotics biodegradation and metabolism

Reactions
* Chloroacetaldehyde => Chloroacetic acid. Chloroacetaldehyde + NAD+ + H2O <=> Chloroacetic acid + NADH + H+ (R05286, EC 1.2.1.3). Catalysed by aldehyde dehydrogenase (NAD+): QOZ81_001666.
* Chloroacetic acid => Glycolate. Chloroacetic acid + H2O <=> Glycolate + Hydrochloric acid (R05287, EC 3.8.1.2). Catalysed by 2-haloacid dehalogenase: QOZ81_002743.
* trans-3-Chloroallyl aldehyde => trans-3-Chloroacrylic acid. trans-3-Chloroallyl aldehyde + H2O <=> trans-3-Chloroacrylic acid + 2 H+ (R05237, EC 1.2.1.3). Catalysed by aldehyde dehydrogenase (NAD+): QOZ81_001666.
* cis-3-Chloroallyl aldehyde => cis-3-Chloroacrylic acid. cis-3-Chloroallyl aldehyde + H2O <=> cis-3-Chloroacrylic acid + 2 H+ (R05238, EC 1.2.1.3). Catalysed by aldehyde dehydrogenase (NAD+): QOZ81_001666.
